GCA_000828055.2 (dienerlab/2026_strain_course): di-trans,poly-cis-undecaprenyl phosphate biosynthesis
Organism: an organism or community that the file does not name
10 reactions and 5 genes.

- 7 Isopentenyldiphosphate + trans,trans,cis-Geranylgeranyl diphosphate -> 7 PPi + 7 H+ + Bactoprenyl diphosphate in the cytosol. (2E,6E)-farnesyl-diphosphate:isopentenyl-diphosphate cistransferase (adding 8 isopentenyl units) (EC 2.5.1.31), encoded by CP010523_2_4186.
- H2O + Bactoprenyl diphosphate -> Phosphate + 2 H+ + Undecaprenylphosphate in the cytosol. Undecaprenyl-diphosphate phosphohydrolase (EC 3.6.1.27), encoded by CP010523_2_1518 or CP010523_2_3002 or CP010523_2_3501 or CP010523_2_666.
- 8 Isopentenyldiphosphate + Farnesyldiphosphate -> 8 PPi + 8 H+ + Bactoprenyl diphosphate in the cytosol. Undecaprenyl diphosphate synthase (EC 2.5.1.31), encoded by CP010523_2_4186.
- H+ + Isopentenyldiphosphate + trans,trans,cis-Geranylgeranyl diphosphate -> PPi + ditrans,dicis-Pentaprenyl diphosphate in the cytosol. trans,trans,cis-geranylgeranyl-diphosphate:isopentenyl-diphosphate (EC 2.5.1.31), encoded by CP010523_2_4186.
- Isopentenyldiphosphate + ditrans,dicis-Pentaprenyl diphosphate -> PPi + H+ + ditrans,tricis-Hexaprenyl diphosphate in the cytosol. ditrans,dicis-pentaprenyl-diphosphate:isopentenyl-diphosphate (EC 2.5.1.31), encoded by CP010523_2_4186.
- Isopentenyldiphosphate + ditrans,tricis-Hexaprenyl diphosphate -> PPi + H+ + ditrans,tetracis-Heptaprenyl diphosphate in the cytosol. ditrans,tricis-hexaprenyl-diphosphate:isopentenyl-diphosphate (EC 2.5.1.31), encoded by CP010523_2_4186.
- Isopentenyldiphosphate + ditrans,tetracis-Heptaprenyl diphosphate -> PPi + H+ + ditrans,pentacis-Octaprenyl diphosphate in the cytosol. ditrans,tetracis-heptaprenyl-diphosphate:isopentenyl-diphosphate (EC 2.5.1.31), encoded by CP010523_2_4186.
- Isopentenyldiphosphate + ditrans,pentacis-Octaprenyl diphosphate -> PPi + H+ + ditrans,hexacis-Nonaprenyl diphosphate in the cytosol. ditrans,pentacis-octaprenyl-diphosphate:isopentenyl-diphosphate (EC 2.5.1.31), encoded by CP010523_2_4186.
- Isopentenyldiphosphate + ditrans,hexacis-Nonaprenyl diphosphate -> PPi + 3 H+ + all trans Decaprenyl diphosphate in the cytosol. ditrans,hexacis-nonaprenyl-diphosphate:isopentenyl-diphosphate (EC 2.5.1.31), encoded by CP010523_2_4186.
- Isopentenyldiphosphate + all trans Decaprenyl diphosphate -> PPi + H+ + Bactoprenyl diphosphate in the cytosol. Di-trans-poly-cis-decaprenylcistransferase (EC 2.5.1.31), encoded by CP010523_2_4186.

Genes: CP010523_2_1518, CP010523_2_3002, CP010523_2_3501, CP010523_2_666, CP010523_2_4186